Escherichia_coli_str__K-12_substr__MG1655_SEED_model (Waschina/gapseqEval): Chloroalkane and chloroalkene degradation
Organism: Escherichia coli
3 reactions and 6 genes.
The model file names no subsystems; reactions are grouped by the subsystem or pathway that their identifiers have in BiGG, VMH, KEGG or MetaCyc, so a group may be only a fragment of its pathway.

1. trans-3-Chloro-2-propene-1-ol:NAD+ oxidoreductase (rxn14054_c0), EC 1.1.1.1
   NAD + trans-3-Chloro-2-propene-1-ol <=> NADH + H+ + 3-Chloroallyl aldehyde  (cytosol_0)
   Genes: fig|511145.696.peg.2627 or fig|511145.696.peg.2363 or fig|511145.696.peg.125 or fig|511145.696.peg.3585 or fig|511145.696.peg.4089

2. cis-3-Chloro-2-propene-1-ol:NAD+ oxidoreductase (rxn14089_c0), EC 1.1.1.1
   NAD + cis-3-Chloro-2-propene-1-ol <=> NADH + H+ + cis-3-Chloroallyl aldehyde  (cytosol_0)
   Genes: fig|511145.696.peg.125 or fig|511145.696.peg.4089 or fig|511145.696.peg.3585 or fig|511145.696.peg.2363 or fig|511145.696.peg.2627

3. dichloromethane chloride lyase adding H2O chloride hydrolysing formaldehyde forming (rxn00428_c0), EC 4.5.1.3
   H2O + Dichloromethane <=> Formaldehyde + 2 H+ + 2 Cl-  (cytosol_0)
   Genes: fig|511145.696.peg.4563

Genes: fig|511145.696.peg.2627, fig|511145.696.peg.2363, fig|511145.696.peg.125, fig|511145.696.peg.3585, fig|511145.696.peg.4089, fig|511145.696.peg.4563